Cardiolipin Biosynthesis CL(16:1(9Z)/18:1(11Z)/20:4(5Z,8Z,11Z,14Z)/20:4(5Z,8Z,11Z,14Z)) (SMP0069120, PW070133)

Organism: Mus musculus
Category: Metabolite Pathway / Metabolic
Propagated by homology from SMP0027671

Summary:
Cardiolipin (CL) is an important component of the inner mitochondrial membrane where it constitutes about 20% of the total lipid composition. It is essential for the optimal function of numerous enzymes that are involved in mitochondrial energy metabolism (Wikipedia). Cardiolipin biosynthesis occurs mainly in the mitochondria, but there also exists an alternative synthesis route for CDP-diacylglycerol that takes place in the endoplasmic reticulum. This second route may supplement this pathway. All membrane-localized enzymes are coloured dark green in the image. First, dihydroxyacetone phosphate (or glycerone phosphate) from glycolysis is used by the cytosolic enzyme glycerol-3-phosphate dehydrogenase [NAD(+)] to synthesize sn-glycerol 3-phosphate. Second, the mitochondrial outer membrane enzyme glycerol-3-phosphate acyltransferase esterifies an acyl-group to the sn-1 position of sn-glycerol 3-phosphate to form 1-acyl-sn-glycerol 3-phosphate (lysophosphatidic acid or LPA). Third, the enzyme 1-acyl-sn-glycerol-3-phosphate acyltransferase converts LPA into phosphatidic acid (PA or 1,2-diacyl-sn-glycerol 3-phosphate) by esterifying an acyl-group to the sn-2 position of the glycerol backbone. PA is then transferred to the inner mitochondrial membrane to continue cardiolipin synthesis. Fourth, magnesium-dependent phosphatidate cytidylyltransferase catalyzes the conversion of PA into CDP-diacylglycerol. Fifth, CDP-diacylglycerol--glycerol-3-phosphate 3-phosphatidyltransferase synthesizes phosphatidylglycerophosphate (PGP). Sixth, phosphatidylglycerophosphatase and protein-tyrosine phosphatase dephosphorylates PGP to form phosphatidylglycerol (PG). Last, cardiolipin synthase catalyzes the synthesis of cardiolipin by transferring a phosphatidyl group from a second CDP-diacylglycerol to PG. It requires a divalent metal cation cofactor.

Reactions and transport:
1. NADH + Dihydroxyacetone phosphate + Hydrogen Ion => NAD + Glycerol 3-phosphate; enzyme: Glycerol-3-phosphate dehydrogenase [NAD(+)], cytoplasmic (Gpd1)
2. Palmitoleyl-CoA + Glycerol 3-phosphate => Coenzyme A + LPA(16:1(9Z)/0:0); enzyme: Glycerol-3-phosphate acyltransferase 1, mitochondrial (Gpam)
3. LPA(16:1(9Z)/0:0) + cis-Vaccenoyl-CoA => Coenzyme A + PA(16:1(9Z)/18:1(11Z)); enzyme: 1-acyl-sn-glycerol-3-phosphate acyltransferase epsilon (Agpat5)
4. Transport: PA(16:1(9Z)/18:1(11Z)) [Mitochondrial Outer Membrane] => PA(16:1(9Z)/18:1(11Z)) [Mitochondrial Inner Membrane]
5. PA(16:1(9Z)/18:1(11Z)) + Cytidine triphosphate => CDP-DG(16:1(9Z)/18:1(11Z)) + Pyrophosphate; enzyme: Phosphatidate cytidylyltransferase 2 (Cds2); EC 2.7.7.41
6. CDP-DG(16:1(9Z)/18:1(11Z)) + Glycerol 3-phosphate => Cytidine monophosphate + PGP(16:1(9Z)/18:1(11Z)); enzyme: CDP-diacylglycerol--glycerol-3-phosphate 3-phosphatidyltransferase, mitochondrial (Pgs1); EC 2.7.8.5
7. Water + PGP(16:1(9Z)/18:1(11Z)) => PG(16:1(9Z)/18:1(11Z)) + Phosphate; enzyme: Phosphatidylglycerophosphatase and protein-tyrosine phosphatase 1 (Ptpmt1)
8. PG(16:1(9Z)/18:1(11Z)) + CDP-DG(20:4(5Z,8Z,11Z,14Z)/20:4(5Z,8Z,11Z,14Z)) => Cytidine monophosphate + CL(16:1(9Z)/18:1(11Z)/20:4(5Z,8Z,11Z,14Z)/20:4(5Z,8Z,11Z,14Z)); enzyme: Cardiolipin synthase (CMP-forming) (Crls1)

Linked pathways:
Glycolysis via Dihydroxyacetone phosphate

Proteins:
Glycerol-3-phosphate acyltransferase 1, mitochondrial (Gpam, Q61586); Phosphatidylglycerophosphatase and protein-tyrosine phosphatase 1 (Ptpmt1, Q66GT5); CDP-diacylglycerol--glycerol-3-phosphate 3-phosphatidyltransferase, mitochondrial (Pgs1, Q8BHF7); Phosphatidate cytidylyltransferase 2 (Cds2, Q99L43); 1-acyl-sn-glycerol-3-phosphate acyltransferase epsilon (Agpat5, Q9D1E8); Cardiolipin synthase (CMP-forming) (Crls1, Q80ZM8); Glycerol-3-phosphate dehydrogenase [NAD(+)], cytoplasmic (Gpd1, P13707)

Metabolites:
CDP-DG(16:1(9Z)/18:1(11Z)); CDP-DG(20:4(5Z,8Z,11Z,14Z)/20:4(5Z,8Z,11Z,14Z)); CL(16:1(9Z)/18:1(11Z)/20:4(5Z,8Z,11Z,14Z)/20:4(5Z,8Z,11Z,14Z)); Coenzyme A; Cytidine monophosphate; Cytidine triphosphate; Dihydroxyacetone phosphate; Glycerol 3-phosphate; Hydrogen Ion; LPA(16:1(9Z)/0:0); NAD; NADH; PA(16:1(9Z)/18:1(11Z)); PG(16:1(9Z)/18:1(11Z)); PGP(16:1(9Z)/18:1(11Z)); Palmitoleyl-CoA; Phosphate; Pyrophosphate; Water; cis-Vaccenoyl-CoA

References:
PMID 22409430